AGORA2 Escherichia coli KTE130: Terpenoid backbone biosynthesis
Organism: Escherichia coli KTE130
20 reactions and 18 genes.

1. 1-deoxy-D-xylulose 5-phosphate synthase, EC 4.1.3.37
   Glyceraldehyde 3-phosphate + proton + Pyruvate -> Carbon dioxide + 1-deoxy-D-xylulose 5-phosphate  (cytosol)
   Genes: 1182715.3.1013.peg
   MetaNetX MNXR55306

2. 1-deoxy-D-xylulose reductoisomerase, reversible, EC 1.1.1.267
   1-deoxy-D-xylulose 5-phosphate + proton + Nicotinamide adenine dinucleotide phosphate - reduced <-> 2-C-methyl-D-erythritol 4-phosphate + Nicotinamide adenine dinucleotide phosphate  (cytosol)
   Genes: A1YG_RS21205 or WP_000811923.1
   MetaNetX MNXR1818

3. 2-C-methyl-D-erythritol 4-phosphate cytidylyltransferase, EC 2.7.7.60
   2-C-methyl-D-erythritol 4-phosphate + CTP + proton -> 4-(cytidine 5-diphospho)-2-C-methyl-D-erythritol + Diphosphate  (cytosol)
   Genes: A1YG_RS06785 or A1YG_RS20795 or WP_071604208.1 or WP_000246138.1
   MetaNetX MNXR69431

4. 4-(cytidine 5-diphospho)-2-C-methyl-D-erythritol kinase, EC 2.7.1.148
   4-(cytidine 5-diphospho)-2-C-methyl-D-erythritol + ATP -> 2-phospho-4-(cytidine 5-diphospho)-2-C-methyl-D-erythritol + ADP + proton  (cytosol)
   Genes: A1YG_RS15280
   MetaNetX MNXR1102

5. 2-C-methyl-D-erythritol 2,4-cyclodiphosphate synthase, EC 4.6.1.12
   2-phospho-4-(cytidine 5-diphospho)-2-C-methyl-D-erythritol -> 2-C-methyl-D-erythritol 2,4-cyclodiphosphate + CMP  (cytosol)
   Genes: WP_001219242.1 or A1YG_RS06790
   MetaNetX MNXR3474

6. 2C-methyl-D-erythritol 2,4 cyclodiphosphate dehydratase, EC 1.17.7.1
   2-C-methyl-D-erythritol 2,4-cyclodiphosphate + Nicotinamide adenine dinucleotide - reduced -> 1-hydroxy-2-methyl-2-(E)-butenyl 4-diphosphate + Water + Nicotinamide adenine dinucleotide  (cytosol)
   Genes: A1YG_RS07755
   MetaNetX MNXR55700

7. 1-hydroxy-2-methyl-2-(E)-butenyl 4-diphosphate reductase (dmpp), EC 1.17.1.2
   1-hydroxy-2-methyl-2-(E)-butenyl 4-diphosphate + proton + Nicotinamide adenine dinucleotide - reduced -> Dimethylallyl diphosphate + Water + Nicotinamide adenine dinucleotide  (cytosol)
   Genes: WP_001166395.1 or A1YG_RS21910
   MetaNetX MNXR68731

8. Dimethylallyl-diphosphate:aspulvinone-E dimethylallyltransferase
   Aspulvinone E + 2 Dimethylallyl diphosphate <-> Aspulvinone H + 2 Diphosphate  (cytosol)
   Genes: A1YG_RS24095

9. 4-hydroxy-3-methylbut-2-enyl diphosphate reductase (NADP), reversible, EC 1.17.1.2
   1-hydroxy-2-methyl-2-(E)-butenyl 4-diphosphate + proton + Nicotinamide adenine dinucleotide phosphate - reduced <-> Dimethylallyl diphosphate + Water + Nicotinamide adenine dinucleotide phosphate  (cytosol)
   Genes: A1YG_RS21910 or WP_001166395.1
   MetaNetX MNXR71767

10. dimethylallyl-diphosphate:leachianone-G 2-dimethylallyltransferase
   Dimethylallyl diphosphate + Leachianone G <-> Diphosphate + Sophoraflavanone G  (cytosol)
   Genes: A1YG_RS23165

11. dimethylallyl-diphosphate:naringenin 8-dimethylallyltransferase
   Dimethylallyl diphosphate + Naringenin <-> Flavaprenin + Diphosphate  (cytosol)
   Genes: A1YG_RS00380

12. 1-hydroxy-2-methyl-2-(E)-butenyl 4-diphosphate reductase (ipdp), EC 1.17.1.2
   1-hydroxy-2-methyl-2-(E)-butenyl 4-diphosphate + proton + Nicotinamide adenine dinucleotide - reduced -> Water + Isopentenyl diphosphate + Nicotinamide adenine dinucleotide  (cytosol)
   Genes: WP_001166395.1 or A1YG_RS21910
   MetaNetX MNXR55660

13. geranylgeranyltranstransferase, EC 2.5.1.81
   2-trans,6-trans,10-trans-geranylgeranyl diphosphate(3-) + Isopentenyl diphosphate -> all-trans-Pentaprenyl diphosphate + Diphosphate  (cytosol)
   Genes: A1YG_RS04095
   MetaNetX MNXR71442

14. trans-pentaprenyltranstransferase, EC 2.5.1.90
   Isopentenyl diphosphate + all-trans-Pentaprenyl diphosphate -> all-trans-Hexaprenyl diphosphate + Diphosphate  (cytosol)
   Genes: A1YG_RS04095
   MetaNetX MNXR74519

15. trans-hexaprenyltranstransferase, EC 2.5.1.30
   all-trans-Hexaprenyl diphosphate + Isopentenyl diphosphate -> all-trans-Heptaprenyl diphosphate + Diphosphate  (cytosol)
   Genes: A1YG_RS04095
   MetaNetX MNXR69238

16. all-trans-Heptaprenyltransferase, EC 2.5.1.90
   all-trans-Heptaprenyl diphosphate + Isopentenyl diphosphate -> all-trans-Octaprenyl diphosphate + Diphosphate  (cytosol)
   Genes: A1YG_RS04095
   MetaNetX MNXR74518

17. prenyl transferase, EC 2.5.1.30
   Farnesyl diphosphate + 4 Isopentenyl diphosphate -> all-trans-Heptaprenyl diphosphate + 4 Diphosphate  (cytosol)

18. isopentenyl-diphosphateNAD(P)+ oxidoreductase, EC 1.17.1.2
   1-hydroxy-2-methyl-2-(E)-butenyl 4-diphosphate + proton + Nicotinamide adenine dinucleotide phosphate - reduced -> Water + Isopentenyl diphosphate + Nicotinamide adenine dinucleotide phosphate  (cytosol)
   Genes: WP_001166395.1 or A1YG_RS21910
   MetaNetX MNXR57060

19. S-prenyl-L-cysteine:oxygen oxidoreductase
   Water + O2 + Prenyl-L-cysteine -> L-cysteine + Hydrogen peroxide + Prenal  (cytosol)
   Genes: WP_001295196.1

20. solanesyl-diphosphate:4-hydroxybenzoate nonaprenyltransferase
   4-hydroxybenzoate + all-trans-Nonaprenyl diphosphate; solanesyl diphosphate <-> Nonaprenyl-4-hydroxybenzoate + Diphosphate  (cytosol)
   Genes: A1YG_RS24095